Vitamin B6 metabolism in an organism or community that the file does not name
Subsystem of Model Exported from COBRA Toolbox (emilpaulitz/PCM), a genome-scale metabolic model of an organism or community that the file does not name. It holds 9 reactions and 3 genes.

reaction | equation | compartment | EC | gene rule | PMID
pyridoxamine-5'-phosphate:oxygen oxidoreductase (deaminating) | H2O, water + O2, oxygen + H+, proton + Pyridoxamine phosphate -> Ammonia + Hydrogen peroxide + Pyridoxal phosphate | chloroplast | 1.4.3.5 | At5g49970 | -
pyridoxal-5'-phosphate phosphohydrolase | H2O, water + Pyridoxal phosphate <-> Orthophosphate + 2 H+, proton + Pyridoxal | chloroplast | 3.1.3.74 | At2g33255 | -
pyridoxine:NADP+ 4-oxidoreductase | NADP+ + Pyridoxine <-> NADPH + H+, proton + Pyridoxal | chloroplast | 1.1.1.65 | At5g53580 | -
ATP:pyridoxal 5'-phosphotransferase | Adenosine 5-triphosphate + H+, proton + Pyridoxal -> Adenosine 5-diphosphate + Pyridoxal phosphate | chloroplast | 2.7.1.35 | - | -
ATP:pyridoxine 5'-phosphotransferase | Adenosine 5-triphosphate + H+, proton + Pyridoxine -> Adenosine 5-diphosphate + Pyridoxine phosphate | chloroplast | 2.7.1.35 | - | -
pyridoxine 5'-phosphate:oxygen oxidoreductase | O2, oxygen + Pyridoxine phosphate -> Hydrogen peroxide + Pyridoxal phosphate | chloroplast | 1.4.3.5 | At5g49970 | -
pyridoxine-5'-phosphate phosphohydrolase | H2O, water + Pyridoxine phosphate -> Orthophosphate + 2 H+, proton + Pyridoxine | chloroplast | 3.1.3.74 | - | -
ATP:pyridoxal 5'-phosphotransferase | Adenosine 5-triphosphate + H+, proton + Pyridoxamine -> Adenosine 5-diphosphate + Pyridoxamine phosphate | chloroplast | 2.7.1.35 | - | -
pyridoxamine:oxygen oxidoreductase (deaminating) | H2O, water + O2, oxygen + H+, proton + Pyridoxamine <-> Ammonia + Hydrogen peroxide + Pyridoxal | chloroplast | 1.4.3.5 | At5g49970 | -

Genes: At5g49970, At5g53580, At2g33255